# Metabolic pathways - Lagopus muta (rock ptarmigan) (part 8 of 13)
KEGG pathway lmut01100
Organism: Lagopus muta (rock ptarmigan) (Eukaryotes > Animals > Birds > Galliformes)
Projected from a reference pathway through KEGG orthologs, so not all of it need apply to this organism.

Further reactions:
- (S)-Methylmalonate semialdehyde <=> Methylmalonate. (S)-Methylmalonate semialdehyde + NAD+ + H2O <=> Methylmalonate + NADH + H+ (R03869, EC 1.2.1.3). Catalysed by aldehyde dehydrogenase (NAD+): ALDH2, ALDH3A2; aldehyde dehydrogenase family 9 member A1: ALDH9A1; aldehyde dehydrogenase family 7 member A1: ALDH7A1.
- (S)-Methylmalonate semialdehyde <=> Methylmalonate. Methylmalonate + Hydrogen peroxide <=> (S)-Methylmalonate semialdehyde + Oxygen + H2O (R03871, EC 1.2.3.1). Catalysed by aldehyde oxidase: AOX1.
- (S)-Methylmalonate semialdehyde <=> L-3-Aminoisobutanoate. L-3-Aminoisobutanoate + 2-Oxoglutarate <=> (S)-Methylmalonate semialdehyde + L-Glutamate (R04188, EC 2.6.1.22). Catalysed by 4-aminobutyrate aminotransferase / (S)-3-amino-2-methylpropionate transaminase: ABAT.
- 2-Methylpropanoyl-CoA <=> [Dihydrolipoyllysine-residue (2-methylpropanoyl)transferase] S-(2-methylpropanoyl)dihydrolipoyllysine. 2-Methylpropanoyl-CoA + Enzyme N6-(dihydrolipoyl)lysine <=> CoA + [Dihydrolipoyllysine-residue (2-methylpropanoyl)transferase] S-(2-methylpropanoyl)dihydrolipoyllysine (R02662, EC 2.3.1.168). Catalysed by 2-oxoisovalerate dehydrogenase E2 component (dihydrolipoyl transacylase): DBT.
- (9Z,12Z,15Z)-Octadecatrienoic acid <=> Phosphatidylcholine. Phosphatidylcholine + H2O <=> 1-Acyl-sn-glycero-3-phosphocholine + (9Z,12Z,15Z)-Octadecatrienoic acid (R07859, EC 3.1.1.4). Catalysed by secretory phospholipase A2: PLA2G12A (125692207), PLA2G12B (125693993), 125697849, PLA2G10 (125700965), PLA2G3 (125701885), PLA2G1B (125701908), PROCA1 (125702848), 125703347, 125703348, 125703350, 125703351; phospholipase B1, membrane-associated: PLB1 (125689005); cytosolic phospholipase A2: PLA2G4A (125694020), 125694668, 125694730, 125694734, 125694788, 125695152, 125695153, 125695154, PLA2G4F (125695237), 125695540; calcium-independent phospholipase A2: PLA2G6 (125699940).
- Phosphatidylcholine <=> Phosphatidate. Phosphatidylcholine + H2O <=> Phosphatidate + Choline (R01310, EC 3.1.4.4). Catalysed by phospholipase D1/2: PLD1 (125697479); phospholipase D3/4: PLD4 (125695058).
- Phosphatidylcholine <=> Phosphatidylserine. Phosphatidylcholine + L-Serine <=> Phosphatidylserine + Choline (R07377). Catalysed by phosphatidylserine synthase 1: PTDSS1 (125691073).
- Phenylpyruvate <=> 2-Hydroxyphenylacetate. Phenylpyruvate + Oxygen <=> 2-Hydroxyphenylacetate + CO2 (R01372, EC 1.13.11.27). Catalysed by 4-hydroxyphenylpyruvate dioxygenase: HPD.
- Phenylpyruvate <=> 2-Hydroxy-3-phenylpropenoate (R01378, EC 5.3.2.1). Catalysed by phenylpyruvate tautomerase: MIF (125701689).
- L-Phenylalanine <=> Phenylpyruvate. L-Phenylalanine + H2O + Oxygen <=> Phenylpyruvate + Ammonia + Hydrogen peroxide (R00689, EC 1.4.3.2). Catalysed by L-amino-acid oxidase: IL4I1.
- Phenylacetic acid <=> Phenylacetaldehyde. Phenylacetaldehyde + NAD+ + H2O <=> Phenylacetic acid + NADH + H+ (R02536, EC 1.2.1.5). Catalysed by aldehyde dehydrogenase (NAD(P)+): 125695315, 125695317, 125695318.
- Phenylacetic acid <=> Phenylacetaldehyde. Phenylacetaldehyde + NADP+ + H2O <=> Phenylacetic acid + NADPH + H+ (R02537, EC 1.2.1.5). Catalysed by aldehyde dehydrogenase (NAD(P)+): 125695315, 125695317, 125695318.
- 3-Fumarylpyruvate <=> Fumarate + Pyruvate. 3-Fumarylpyruvate + H2O <=> Fumarate + Pyruvate (R01085, EC 3.7.1.5). Catalysed by acylpyruvate hydrolase: FAHD1 (125700608).
- Gentisate aldehyde <=> 2,5-Dihydroxybenzoate. 2,5-Dihydroxybenzoate + Hydrogen peroxide <=> Gentisate aldehyde + Oxygen + H2O (R02657, EC 1.2.3.1). Catalysed by aldehyde oxidase: AOX1.
- L-Phenylalanine <=> Phenethylamine. L-Phenylalanine <=> Phenethylamine + CO2 (R00699, EC 4.1.1.28). Catalysed by aromatic-L-amino-acid/L-tryptophan decarboxylase: DDC.
- L-Phenylalanine <=> L-Tyrosine. Tetrahydrobiopterin + L-Phenylalanine + Oxygen <=> Dihydrobiopterin + L-Tyrosine + H2O (R01795, EC 1.14.16.1). Catalysed by phenylalanine-4-hydroxylase: PAH (125700234).
- L-Tyrosine + 3,4-Dihydroxy-L-phenylalanine <=> Dopaquinone. 3,4-Dihydroxy-L-phenylalanine + L-Tyrosine + Oxygen <=> Dopaquinone + 3,4-Dihydroxy-L-phenylalanine + H2O (R02078, EC 1.14.18.1). Catalysed by tyrosinase: TYR.
- 3-(4-Hydroxyphenyl)pyruvate <=> 2-Hydroxy-3-(4-hydroxyphenyl)propenoate (R03342, EC 5.3.2.1). Catalysed by phenylpyruvate tautomerase: MIF.
- 4-Hydroxyphenylacetaldehyde <=> 4-Hydroxyphenylacetate. 4-Hydroxyphenylacetaldehyde + NAD+ + H2O <=> 4-Hydroxyphenylacetate + NADH + H+ (R02695, EC 1.2.1.5). Catalysed by aldehyde dehydrogenase (NAD(P)+): 125695315, 125695317, 125695318.
- 4-Hydroxyphenylacetaldehyde <=> 4-Hydroxyphenylacetate. 4-Hydroxyphenylacetaldehyde + NADP+ + H2O <=> 4-Hydroxyphenylacetate + NADPH + H+ (R02697, EC 1.2.1.5). Catalysed by aldehyde dehydrogenase (NAD(P)+): 125695315, 125695317, 125695318.
- Mandelonitrile <=> Prunasin. Prunasin + H2O <=> Mandelonitrile + D-Glucose (R02558, EC 3.2.1.21). Catalysed by beta-glucosidase: 125703962.
- Prunasin <=> Amygdalin. Prunasin + D-Glucose <=> Amygdalin + H2O (R02985, EC 3.2.1.21). Catalysed by beta-glucosidase: 125703962.
- Quercetin <=> Isoquercitrin. Isoquercitrin + H2O <=> Quercetin + beta-D-Glucose (R13065, EC 3.2.1.21). Catalysed by beta-glucosidase: 125703962.
- 4-Coumaryl alcohol <=> p-Hydroxyphenyl lignin (R04007, EC 1.11.1.7). Catalysed by peroxiredoxin 6: PRDX6 (125693089).
- Coniferyl alcohol <=> Guaiacyl lignin (R02596, EC 1.11.1.7). Catalysed by peroxiredoxin 6: PRDX6.
- Sinapyl alcohol <=> Syringyl lignin (R03919, EC 1.11.1.7). Catalysed by peroxiredoxin 6: PRDX6.
- cis-Aconitate <=> Itaconate. cis-Aconitate <=> Itaconate + CO2 (R02243, EC 4.1.1.6). Catalysed by aconitate decarboxylase: 125699758, ACOD1 (125703322).
- Citrate <=> beta-Citryl-L-glutamate. ATP + Citrate + L-Glutamate <=> ADP + Orthophosphate + beta-Citryl-L-glutamate (R10677, EC 6.3.1.17). Catalysed by beta-citrylglutamate/N-acetylaspartylglutamate synthase: RIMKLB (125687916).
- 3-Phospho-D-glyceroyl phosphate <=> 2,3-Bisphospho-D-glycerate (R01662, EC 5.4.2.4). Catalysed by bisphosphoglycerate/phosphoglycerate mutase: BPGM.
- 2,3-Bisphospho-D-glycerate <=> 3-Phospho-D-glycerate. 2,3-Bisphospho-D-glycerate + Protein histidine <=> 3-Phospho-D-glycerate + Protein N(tau)-phospho-L-histidine (R01516, EC 5.4.2.11). Catalysed by bisphosphoglycerate/phosphoglycerate mutase: BPGM.
- 2,3-Bisphospho-D-glycerate <=> 2-Phospho-D-glycerate. 2,3-Bisphospho-D-glycerate + H2O <=> 2-Phospho-D-glycerate + Orthophosphate (R09532, EC 3.1.3.80). Catalysed by multiple inositol-polyphosphate phosphatase / 2,3-bisphosphoglycerate 3-phosphatase: MINPP1 (125693105).
- D-Ribulose 5-phosphate <=> D-Ribulose. ATP + D-Ribulose <=> ADP + D-Ribulose 5-phosphate (R01526, EC 2.7.1.47). Catalysed by D-ribulokinase: FGGY (125693895).
- GTP <=> GMP. GTP + H2O <=> GMP + Diphosphate (R00426, EC 3.6.1.9). Catalysed by ectonucleotide pyrophosphatase/phosphodiesterase family member 1/3: ENPP1, ENPP3.
- GMP <=> GDP. GDP + H2O <=> GMP + Orthophosphate (R00328, EC 3.6.1.5, 3.6.1.6). Catalysed by apyrase: ENTPD1, ENTPD3, 125702606, 125702609, 125702610; ectonucleoside triphosphate diphosphohydrolase 5/6: ENTPD6 (125689937), ENTPD5 (125694303); soluble calcium-activated nucleotidase 1: CANT1 (125702261); ectonucleoside triphosphate diphosphohydrolase 4: ENTPD4 (125685298).
- GDP <=> GTP. GTP + H2O <=> GDP + Orthophosphate (R00335, EC 3.6.1.5). Catalysed by apyrase: ENTPD1, ENTPD3, 125702606, 125702609, 125702610.
- Guanosine 3'-diphosphate 5'-triphosphate <=> Guanosine 3',5'-bis(diphosphate). Guanosine 3'-diphosphate 5'-triphosphate + H2O <=> Guanosine 3',5'-bis(diphosphate) + Orthophosphate (R03409, EC 3.6.1.11). Catalysed by exopolyphosphatase: PRUNE1 (125685799).
- Guanosine 3',5'-bis(diphosphate) <=> GDP. Guanosine 3',5'-bis(diphosphate) + H2O <=> GDP + Diphosphate (R00336, EC 3.1.7.2). Catalysed by guanosine-3',5'-bis(diphosphate) 3'-pyrophosphohydrolase: HDDC3 (125697987).
- GDP <=> GTP. GTP + Pyruvate <=> GDP + Phosphoenolpyruvate (R00430, EC 2.7.1.40). Catalysed by pyruvate kinase: PKM.
- GTP <=> 3',5'-Cyclic GMP. GTP <=> 3',5'-Cyclic GMP + Diphosphate (R00434, EC 4.6.1.1, 4.6.1.2). Catalysed by adenylate cyclase 1: ADCY1 (125690968); adenylate cyclase 2: ADCY2 (125690720); adenylate cyclase 3: ADCY3 (125689755); adenylate cyclase 5: ADCY5 (125697126); adenylate cyclase 7: ADCY7 (125699136); adenylate cyclase 8: ADCY8 (125690991); adenylate cyclase 9: ADCY9 (125700673); adenylate cyclase 10: 125687407, 125687408; guanylate cyclase soluble subunit alpha: GUCY1A2 (125688796), GUCY1A1 (125692425); guanylate cyclase soluble subunit beta: GUCY1B1 (125692427), 125697717; heat-stable enterotoxin receptor: GUCY2C (125693289); guanylate cyclase 2F: GUCY2F (125702661); atrial natriuretic peptide receptor 1: NPR1 (125685929); atrial natriuretic peptide receptor 2: NPR2 (125687083), 125687414.
- 3',5'-Cyclic GMP <=> GMP. 3',5'-Cyclic GMP + H2O <=> GMP (R01234, EC 3.1.4.17, 3.1.4.35). Catalysed by cGMP-inhibited 3',5'-cyclic phosphodiesterase B: PDE3B (125695525); dual 3',5'-cyclic-AMP and -GMP phosphodiesterase 11: PDE11A (125696869); calcium/calmodulin-dependent 3',5'-cyclic nucleotide phosphodiesterase: 125695811, PDE1A (125696761); rod cGMP-specific 3',5'-cyclic phosphodiesterase subunit beta: PDE6B (125687105); cone cGMP-specific 3',5'-cyclic phosphodiesterase subunit alpha': PDE6C (125692929); retinal rod rhodopsin-sensitive cGMP 3',5'-cyclic phosphodiesterase subunit delta: PDE6D (125697433); retinal rod rhodopsin-sensitive cGMP 3',5'-cyclic phosphodiesterase subunit gamma: PDE6G (125702306); retinal cone rhodopsin-sensitive cGMP 3',5'-cyclic phosphodiesterase subunit gamma: PDE6H (125690767); high affinity cGMP-specific 3',5'-cyclic phosphodiesterase 9: PDE9A (125687796); cGMP-specific 3',5'-cyclic phosphodiesterase: PDE5A (125692612); cGMP-dependent 3',5'-cyclic phosphodiesterase: PDE2A (125697033); cAMP and cAMP-inhibited cGMP 3',5'-cyclic phosphodiesterase 10: PDE10A (125688785); cGMP-inhibited 3',5'-cyclic phosphodiesterase A: PDE3A (125688216).
- Guanine <=> GMP. GMP + Diphosphate <=> Guanine + 5-Phospho-alpha-D-ribose 1-diphosphate (R01229, EC 2.4.2.8). Catalysed by hypoxanthine phosphoribosyltransferase: 125699157, HPRT1 (125699741).
- Xanthine <=> Xanthosine 5'-phosphate. Xanthosine 5'-phosphate + Diphosphate <=> Xanthine + 5-Phospho-alpha-D-ribose 1-diphosphate (R02142, EC 2.4.2.8). Catalysed by hypoxanthine phosphoribosyltransferase: 125699157, HPRT1.
- Xanthosine 5'-phosphate <=> Xanthosine. Xanthosine 5'-phosphate + H2O <=> Xanthosine + Orthophosphate (R02719, EC 3.1.3.5). Catalysed by 5'-nucleotidase: 125685333, NT5C1B, NT5C2, 125694956, NT5M, NT5C1A; 5'-nucleotidase: NT5E.
- Xanthosine <=> Xanthine. Xanthosine + Orthophosphate <=> Xanthine + alpha-D-Ribose 1-phosphate (R02297, EC 2.4.2.1). Catalysed by purine-nucleoside phosphorylase: 125686261, 125699414.
- 1,7-Dimethylxanthine <=> 5-Acetylamino-6-formylamino-3-methyluracil (R07940, EC 2.3.1.5). Catalysed by arylamine N-acetyltransferase: 125699048, 125699049, NAT1 (125699050).
- 1,7-Dimethylxanthine <=> 1,7-Dimethyluric acid. 1,7-Dimethylxanthine + Oxygen + H2O <=> 1,7-Dimethyluric acid + Hydrogen peroxide (R07977, EC 1.17.3.2). Catalysed by xanthine dehydrogenase/oxidase: XDH.
- dGTP <=> dGMP. dGTP + H2O <=> dGMP + Diphosphate (R01855, EC 3.6.1.-). Catalysed by XTP/dITP diphosphohydrolase: ITPA (125693088).
- Deoxyguanosine <=> dGMP. ATP + Deoxyguanosine <=> ADP + dGMP (R01967, EC 2.7.1.113). Catalysed by deoxycitidine/deoxyadenosine/deoxyguanosine kinase: DCK (125692347), 125700045; deoxyguanosine kinase: DGUOK (125685175).
- Deoxyguanosine <=> dGMP. dGMP + H2O <=> Deoxyguanosine + Orthophosphate (R01968, EC 3.1.3.5, 3.1.3.89). Catalysed by 5'-nucleotidase: 125685333, NT5C1B, NT5C2, 125694956, NT5M, NT5C1A; 5'-deoxynucleotidase: HDDC2 (125689639); 5'-nucleotidase: NT5E.
- Deoxyguanosine <=> Guanine. Deoxyguanosine + Orthophosphate <=> Guanine + 2-Deoxy-D-ribose 1-phosphate (R01969, EC 2.4.2.1). Catalysed by purine-nucleoside phosphorylase: 125686261, 125699414.
- Dihydrofolate <=> Folate. Dihydrofolate + NAD+ <=> Folate + NADH + H+ (R02235, EC 1.5.1.3). Catalysed by dihydrofolate reductase: DHFR.
- Folate <=> Tetrahydrofolate. Tetrahydrofolate + 2 NAD+ <=> Folate + 2 NADH + 2 H+ (R00937, EC 1.5.1.3). Catalysed by dihydrofolate reductase: DHFR.
- Tetrahydrofolate <=> 10-Formyltetrahydrofolate. 10-Formyltetrahydrofolate + NADP+ + H2O <=> Tetrahydrofolate + CO2 + NADPH + H+ (R00941, EC 1.5.1.6). Catalysed by formyltetrahydrofolate dehydrogenase: ALDH1L2 (125687449).
- 5,10-Methylenetetrahydrofolate <=> 5-Methyltetrahydrofolate. 5-Methyltetrahydrofolate + NADP+ <=> 5,10-Methylenetetrahydrofolate + NADPH + H+ (R01224, EC 1.5.1.53). Catalysed by methylenetetrahydrofolate reductase (NADPH): MTHFR (125703509).
- Tetrahydrofolate <=> Folinic acid. Folinic acid + L-Glutamate <=> Tetrahydrofolate + N-Formyl-L-glutamate (R03189, EC 2.1.2.5). Catalysed by glutamate formiminotransferase / formiminotetrahydrofolate cyclodeaminase: FTCD.
- Folinic acid <=> 5,10-Methenyltetrahydrofolate. ATP + Folinic acid + H+ <=> ADP + Orthophosphate + 5,10-Methenyltetrahydrofolate (R02301, EC 6.3.3.2). Catalysed by 5-formyltetrahydrofolate cyclo-ligase: MTHFS (125698109).
- 5,10-Methenyltetrahydrofolate <=> 5-Formiminotetrahydrofolate. 5-Formiminotetrahydrofolate + H+ <=> 5,10-Methenyltetrahydrofolate + Ammonia (R02302, EC 4.3.1.4). Catalysed by glutamate formiminotransferase / formiminotetrahydrofolate cyclodeaminase: FTCD.
- Tetrahydrofolate <=> 10-Formyltetrahydrofolate. L-Methionyl-tRNA + 10-Formyltetrahydrofolate <=> Tetrahydrofolate + N-Formylmethionyl-tRNA (R03940, EC 2.1.2.9). Catalysed by methionyl-tRNA formyltransferase: MTFMT (125698076).
- Tetrahydrofolate <=> 5,10-Methenyltetrahydrofolate. 5'-Phosphoribosylglycinamide + 5,10-Methenyltetrahydrofolate + H2O <=> 5'-Phosphoribosyl-N-formylglycinamide + Tetrahydrofolate (R04326, EC 2.1.2.2). Catalysed by phosphoribosylamine--glycine ligase / phosphoribosylglycinamide formyltransferase / phosphoribosylformylglycinamidine cyclo-ligase: 125697151, GART.
- Folate <=> Tetrahydrofolate. Tetrahydrofolate + 2 NADP+ <=> Folate + 2 NADPH + 2 H+ (R00940, EC 1.5.1.3). Catalysed by dihydrofolate reductase: DHFR.
- Dihydrofolate <=> Folate. Dihydrofolate + NADP+ <=> Folate + NADPH + H+ (R02236, EC 1.5.1.3). Catalysed by dihydrofolate reductase: DHFR.
- L-Methionine <=> 4-Methylthio-2-oxobutanoic acid. L-Methionine + H2O + Oxygen <=> 4-Methylthio-2-oxobutanoic acid + Ammonia + Hydrogen peroxide (R00648, EC 1.4.3.2). Catalysed by L-amino-acid oxidase: IL4I1.
- Methanethiol <=> Hydrogen sulfide. Methanethiol + Oxygen + H2O <=> Hydrogen sulfide + Formaldehyde + Hydrogen peroxide (R01851, EC 1.8.3.4). Catalysed by methanethiol oxidase: 125685648, 125685735, 125685757, 125685825.
- Thiosulfate <=> Sulfite. Thiosulfate + Cyanide ion <=> Sulfite + Thiocyanate (R01931, EC 2.8.1.1). Catalysed by thiosulfate/3-mercaptopyruvate sulfurtransferase: TST, MPST.
- ADP <=> AMP. ADP + H2O <=> AMP + Orthophosphate (R00122, EC 3.6.1.5). Catalysed by apyrase: ENTPD1, ENTPD3, 125702606, 125702609, 125702610.
- AMP <=> Adenosine. ATP + Adenosine <=> ADP + AMP (R00185, EC 2.7.1.20). Catalysed by adenosine kinase: ADK (125693515).
- Adenosine <=> Adenine. Adenosine + Orthophosphate <=> Adenine + alpha-D-Ribose 1-phosphate (R01561, EC 2.4.2.1). Catalysed by purine-nucleoside phosphorylase: 125686261, 125699414; purine-nucleoside/S-methyl-5'-thioadenosine phosphorylase / adenosine deaminase: LACC1.
- AMP <=> Adenine. AMP + Diphosphate <=> Adenine + 5-Phospho-alpha-D-ribose 1-diphosphate (R00190, EC 2.4.2.7). Catalysed by adenine phosphoribosyltransferase: APRT (125699347).
- P1,P4-Bis(5'-adenosyl)tetraphosphate <=> ATP. P1,P4-Bis(5'-adenosyl)tetraphosphate + H2O <=> ATP + AMP (R00184, EC 3.6.1.17). Catalysed by bis(5'-nucleosidyl)-tetraphosphatase: NUDT2 (125687431).
- ATP <=> AMP. ATP + H2O <=> AMP + Diphosphate (R00087, EC 3.6.1.9). Catalysed by ectonucleotide pyrophosphatase/phosphodiesterase family member 1/3: ENPP1, ENPP3.
- ATP <=> 3',5'-Cyclic AMP. ATP <=> 3',5'-Cyclic AMP + Diphosphate (R00089, EC 4.6.1.1). Catalysed by adenylate cyclase 1: ADCY1; adenylate cyclase 2: ADCY2; adenylate cyclase 3: ADCY3; adenylate cyclase 5: ADCY5; adenylate cyclase 7: ADCY7; adenylate cyclase 8: ADCY8; adenylate cyclase 9: ADCY9; adenylate cyclase 10: 125687407, 125687408.
- 3',5'-Cyclic AMP <=> AMP. 3',5'-Cyclic AMP + H2O <=> AMP (R00191, EC 3.1.4.17, 3.1.4.53). Catalysed by cAMP-specific phosphodiesterase 4: PDE4C (125685083), PDE4D (125686899), PDE4B (125692992); cGMP-inhibited 3',5'-cyclic phosphodiesterase B: PDE3B; dual 3',5'-cyclic-AMP and -GMP phosphodiesterase 11: PDE11A; calcium/calmodulin-dependent 3',5'-cyclic nucleotide phosphodiesterase: 125695811, PDE1A; cGMP-dependent 3',5'-cyclic phosphodiesterase: PDE2A; high affinity cAMP-specific 3',5'-cyclic phosphodiesterase 7: PDE7B (125688576), PDE7A (125690436); high affinity cAMP-specific and IBMX-insensitive 3',5'-cyclic phosphodiesterase 8: PDE8B (125687028), PDE8A (125698438); cAMP and cAMP-inhibited cGMP 3',5'-cyclic phosphodiesterase 10: PDE10A; cGMP-inhibited 3',5'-cyclic phosphodiesterase A: PDE3A.
- dATP <=> dADP. dATP + Pyruvate <=> dADP + Phosphoenolpyruvate (R01138, EC 2.7.1.40). Catalysed by pyruvate kinase: PKM.
- dADP <=> dAMP. ATP + dAMP <=> ADP + dADP (R01547, EC 2.7.4.3). Catalysed by adenylate kinase: AK4, AK5, AK7, AK8, AK1, AK2; adenylate kinase: AK6; adenylate/nucleoside-diphosphate kinase: AK9.
- dAMP <=> Deoxyadenosine. dAMP + H2O <=> Deoxyadenosine + Orthophosphate (R02088, EC 3.1.3.5, 3.1.3.89). Catalysed by 5'-nucleotidase: 125685333, NT5C1B, NT5C2, 125694956, NT5M, NT5C1A; 5'-deoxynucleotidase: HDDC2; 5'-nucleotidase: NT5E.
- Deoxyadenosine <=> Deoxyinosine. Deoxyadenosine + H2O <=> Deoxyinosine + Ammonia (R02556, EC 3.5.4.4). Catalysed by adenosine deaminase: ADA; adenosine deaminase CECR1: ADA2.
- Deoxyadenosine <=> Adenine. Deoxyadenosine + Orthophosphate <=> Adenine + 2-Deoxy-D-ribose 1-phosphate (R02557, EC 2.4.2.1). Catalysed by purine-nucleoside phosphorylase: 125686261, 125699414.
- dAMP <=> Deoxyadenosine. ATP + Deoxyadenosine <=> ADP + dAMP (R02089, EC 2.7.1.76). Catalysed by deoxycitidine/deoxyadenosine/deoxyguanosine kinase: DCK, 125700045.
- Sulfite <=> Sulfate. Sulfite + Oxygen + H2O <=> Sulfate + Hydrogen peroxide (R00533, EC 1.8.3.1). Catalysed by sulfite oxidase: IKZF4 (125685545).
- Hydrogen sulfide <=> S-Sulfanylglutathione. Hydrogen sulfide + Glutathione + Quinone <=> S-Sulfanylglutathione + Hydroquinone (R11929, EC 1.8.5.8). Catalysed by eukaryotic sulfide quinone oxidoreductase: SQOR (125698251).
- Cob(I)yrinate a,c diamide <=> Adenosyl cobyrinate a,c diamide. Cob(I)yrinate a,c diamide + ATP <=> Adenosyl cobyrinate a,c diamide + Triphosphate (R05220, EC 2.5.1.17). Catalysed by cob(I)alamin adenosyltransferase: MMAB.
- 1-(5'-Phosphoribosyl)-5-amino-4-imidazolecarboxamide <=> 5-Amino-4-imidazolecarboxyamide. 1-(5'-Phosphoribosyl)-5-amino-4-imidazolecarboxamide + Diphosphate <=> 5-Amino-4-imidazolecarboxyamide + 5-Phospho-alpha-D-ribose 1-diphosphate (R04378, EC 2.4.2.7). Catalysed by adenine phosphoribosyltransferase: APRT.
- Hypoxanthine <=> Deoxyinosine. Deoxyinosine + Orthophosphate <=> Hypoxanthine + 2-Deoxy-D-ribose 1-phosphate (R02748, EC 2.4.2.1). Catalysed by purine-nucleoside phosphorylase: 125686261, 125699414.
- IMP <=> Hypoxanthine. IMP + Diphosphate <=> Hypoxanthine + 5-Phospho-alpha-D-ribose 1-diphosphate (R01132, EC 2.4.2.8). Catalysed by hypoxanthine phosphoribosyltransferase: 125699157, HPRT1.
- IMP <=> GMP. IMP + Ammonia + NADP+ <=> GMP + NADPH + H+ (R01134, EC 1.7.1.7). Catalysed by GMP reductase: GMPR (125691305).
- Dimethylallyl diphosphate <=> tRNA containing 6-isopentenyladenosine. Dimethylallyl diphosphate + tRNA adenine <=> Diphosphate + tRNA containing 6-isopentenyladenosine (R01122, EC 2.5.1.75). Catalysed by tRNA dimethylallyltransferase: TRIT1 (125703911).
- 3-Methyl-2-oxobutanoic acid <=> [Dihydrolipoyllysine-residue (2-methylpropanoyl)transferase] S-(2-methylpropanoyl)dihydrolipoyllysine. 3-Methyl-2-oxobutanoic acid + Enzyme N6-(lipoyl)lysine <=> [Dihydrolipoyllysine-residue (2-methylpropanoyl)transferase] S-(2-methylpropanoyl)dihydrolipoyllysine + CO2 (R01701, EC 1.2.4.4). Catalysed by 2-oxoisovalerate dehydrogenase E1 component subunit alpha: BCKDHA; 2-oxoisovalerate dehydrogenase E1 component subunit beta: BCKDHB.
- 2-Oxobutanoate <=> 2-(alpha-Hydroxypropyl)thiamine diphosphate. 2-Oxobutanoate + Thiamin diphosphate <=> 2-(alpha-Hydroxypropyl)thiamine diphosphate + CO2 (R10996, EC 1.2.4.4). Catalysed by 2-oxoisovalerate dehydrogenase E1 component subunit alpha: BCKDHA; 2-oxoisovalerate dehydrogenase E1 component subunit beta: BCKDHB.
- 2-(alpha-Hydroxypropyl)thiamine diphosphate <=> Enzyme N6-(S-propyldihydrolipoyl)lysine. 2-(alpha-Hydroxypropyl)thiamine diphosphate + Enzyme N6-(lipoyl)lysine <=> Enzyme N6-(S-propyldihydrolipoyl)lysine + Thiamin diphosphate (R10997, EC 1.2.4.4). Catalysed by 2-oxoisovalerate dehydrogenase E1 component subunit alpha: BCKDHA; 2-oxoisovalerate dehydrogenase E1 component subunit beta: BCKDHB.
- (S)-3-Methyl-2-oxopentanoic acid <=> [Dihydrolipoyllysine-residue (2-methylpropanoyl)transferase] S-(2-methylbutanoyl)dihydrolipoyllysine. (S)-3-Methyl-2-oxopentanoic acid + Enzyme N6-(lipoyl)lysine <=> [Dihydrolipoyllysine-residue (2-methylpropanoyl)transferase] S-(2-methylbutanoyl)dihydrolipoyllysine + CO2 (R04225, EC 1.2.4.4). Catalysed by 2-oxoisovalerate dehydrogenase E1 component subunit alpha: BCKDHA; 2-oxoisovalerate dehydrogenase E1 component subunit beta: BCKDHB.
- (S)-2-Methylbutanoyl-CoA <=> [Dihydrolipoyllysine-residue (2-methylpropanoyl)transferase] S-(2-methylbutanoyl)dihydrolipoyllysine. (S)-2-Methylbutanoyl-CoA + Enzyme N6-(dihydrolipoyl)lysine <=> CoA + [Dihydrolipoyllysine-residue (2-methylpropanoyl)transferase] S-(2-methylbutanoyl)dihydrolipoyllysine (R03174, EC 2.3.1.168). Catalysed by 2-oxoisovalerate dehydrogenase E2 component (dihydrolipoyl transacylase): DBT.
- D-Fructose <=> D-Fructose 6-phosphate. ATP + D-Fructose <=> ADP + D-Fructose 6-phosphate (R00760, EC 2.7.1.1). Catalysed by hexokinase: 125685178, 125693566, 125693658, HK3.
- D-Fructose <=> D-Fructose 1-phosphate. ATP + D-Fructose <=> ADP + D-Fructose 1-phosphate (R00866, EC 2.7.1.3). Catalysed by ketohexokinase: KHK (125689811).
- D-Fructose 1-phosphate <=> Glycerone phosphate. D-Fructose 1-phosphate <=> Glycerone phosphate + D-Glyceraldehyde (R02568, EC 4.1.2.13). Catalysed by fructose-bisphosphate aldolase, class I: ALDOB, ALDOC.
- alpha-D-Glucose <=> beta-D-Glucose (R01602, EC 5.1.3.3). Catalysed by aldose 1-epimerase: GALM.
- beta-D-Glucose <=> beta-D-Glucose 6-phosphate. ATP + beta-D-Glucose <=> ADP + beta-D-Glucose 6-phosphate (R01600, EC 2.7.1.1, 2.7.1.2). Catalysed by hexokinase: 125685178, 125693566, 125693658, HK3; glucokinase: GCK.
- beta-D-Glucose <=> beta-D-Glucose 6-phosphate. beta-D-Glucose + ADP <=> beta-D-Glucose 6-phosphate + AMP (R09086, EC 2.7.1.147). Catalysed by ADP-dependent glucokinase: ADPGK.
- alpha-D-Glucose <=> Dextrin. Dextrin + H2O <=> D-Glucose + Dextrin (R01791, EC 3.2.1.3). Catalysed by maltase-glucoamylase: 125687598, SI (125697796).
- alpha-D-Glucose 6-phosphate <=> alpha-D-Glucose. alpha-D-Glucose 6-phosphate + H2O <=> alpha-D-Glucose + Orthophosphate (R01788, EC 3.1.3.9). Catalysed by glucose-6-phosphatase: G6PC1 (125684716), G6PC2 (125697061).
- (Man)1 (Ser/Thr)1 <=> (GlcNAc)1 (Man)1 (Ser/Thr)1. UDP-N-acetyl-D-glucosamine + G13027 <=> UDP + G13026 (R07619, EC 2.4.1.-). Catalysed by beta-1,2-N-acetylglucosaminyltransferase: POMGNT1 (125693843).
- (GlcNAc)1 (Man)1 (Ser/Thr)1 <=> (GlcNAc)2 (Man)1 (Ser/Thr)1. UDP-N-acetyl-D-glucosamine + G13026 <=> UDP + G13028 (R07621, EC 2.4.1.-). Catalysed by mannosyl alpha-1,6-glycoprotein beta-1,6-N-acetyl-glucosaminyltransferase, isozyme B: MGAT5B.
- CTP <=> CMP. CTP + H2O <=> CMP + Diphosphate (R00515, EC 3.6.1.9, 3.6.1.-). Catalysed by ectonucleotide pyrophosphatase/phosphodiesterase family member 1/3: ENPP1, ENPP3; putative bifunctional nucleoside triphosphate pyrophosphatase / methyltransferase: ASMTL (125688402).
- CMP <=> Cytidine. CMP + H2O <=> Cytidine + Orthophosphate (R00511, EC 3.1.3.5, 3.1.3.91). Catalysed by 5'-nucleotidase: 125685333, NT5C1B, NT5C2, 125694956, NT5M, NT5C1A; 5'-nucleotidase: NT5E; 7-methylguanosine nucleotidase: NT5C3B (125684582), NT5C3A (125695822).
- Cytidine <=> Uridine. Cytidine + H2O <=> Uridine + Ammonia (R01878, EC 3.5.4.5). Catalysed by cytidine deaminase: CDA (125703450); cytidine deaminase: CDADC1 (125698762).
- Malonate <=> Malonyl-CoA. ATP + Malonate + CoA <=> AMP + Diphosphate + Malonyl-CoA (R12300, EC 6.2.1.76, 6.2.1.-). Catalysed by malonyl-CoA/methylmalonyl-CoA synthetase: ACSF3.
- Uracil <=> Pseudouridine 5'-phosphate. Uracil + D-Ribose 5-phosphate <=> Pseudouridine 5'-phosphate + H2O (R01055, EC 4.2.1.70). Catalysed by pseudouridylate synthase / pseudouridine kinase: 125697359.
- CMP <=> Cytidine. ATP + Cytidine <=> ADP + CMP (R00513, EC 2.7.1.48). Catalysed by uridine kinase: 125689635, UCK2 (125693790), UCKL1 (125701110), UCK1 (125702428).
- CMP <=> Cytidine. UTP + Cytidine <=> UDP + CMP (R00516). Catalysed by uridine kinase: 125689635, UCK2, UCKL1, UCK1.
- CMP <=> Cytidine. GTP + Cytidine <=> GDP + CMP (R00517, EC 2.7.1.48). Catalysed by uridine kinase: 125689635, UCK2, UCKL1, UCK1.
- CMP <=> Cytidine. dATP + Cytidine <=> dADP + CMP (R01548). Catalysed by uridine kinase: 125689635, UCK2, UCKL1, UCK1.
- CMP <=> Cytidine. dGTP + Cytidine <=> dGDP + CMP (R02091). Catalysed by uridine kinase: 125689635, UCK2, UCKL1, UCK1.
- CMP <=> Cytidine. dCTP + Cytidine <=> dCDP + CMP (R02371). Catalysed by uridine kinase: 125689635, UCK2, UCKL1, UCK1.
- CMP <=> Cytidine. dUTP + Cytidine <=> dUDP + CMP (R02372). Catalysed by uridine kinase: 125689635, UCK2, UCKL1, UCK1.
- CTP <=> CDP. CTP + H2O <=> CDP + Orthophosphate (R00569, EC 3.6.1.5). Catalysed by apyrase: ENTPD1, ENTPD3, 125702606, 125702609, 125702610.
- CDP <=> CMP. ATP + CMP <=> ADP + CDP (R00512, EC 2.7.4.14). Catalysed by UMP-CMP kinase: CMPK1; UMP-CMP kinase 2, mitochondrial: CMPK2.
- CDP <=> CMP. CDP + H2O <=> CMP + Orthophosphate (R00514, EC 3.6.1.5). Catalysed by apyrase: ENTPD1, ENTPD3, 125702606, 125702609, 125702610.
- UTP <=> UDP. UTP + H2O <=> UDP + Orthophosphate (R00159, EC 3.6.1.5). Catalysed by apyrase: ENTPD1, ENTPD3, 125702606, 125702609, 125702610.
- dUDP <=> dUMP. ATP + dUMP <=> ADP + dUDP (R02098, EC 2.7.4.9). Catalysed by dTMP kinase: DTYMK.
- dUMP <=> dCMP. dCMP + H2O <=> dUMP + Ammonia (R01663, EC 3.5.4.12). Catalysed by dCMP deaminase: DCTD (125692044).
- L-Lysine + Biotin <=> Biocytin. Biocytin + H2O <=> Biotin + L-Lysine (R01077, EC 3.5.1.12). Catalysed by biotinidase: BTD (125696481).
- D-Proline <=> 1-Pyrroline-2-carboxylate. D-Proline + Oxygen <=> 1-Pyrroline-2-carboxylate + Hydrogen peroxide (R02894, EC 1.4.3.3). Catalysed by D-amino-acid oxidase: DAO.
- Cadaverine <=> 5-Aminopentanal. Cadaverine + H2O + Oxygen <=> 5-Aminopentanal + Ammonia + Hydrogen peroxide (R06740, EC 1.4.3.21). Catalysed by primary-amine oxidase: 125684709, 125684710.
- (S)-2,3,4,5-Tetrahydropyridine-2-carboxylate <=> L-Pipecolate. L-Pipecolate + Oxygen <=> (S)-2,3,4,5-Tetrahydropyridine-2-carboxylate + Hydrogen peroxide (R02204, EC 1.5.3.7). Catalysed by sarcosine oxidase / L-pipecolate oxidase: PIPOX.
- L-Serine <=> D-Serine (R00589, EC 5.1.1.18). Catalysed by serine racemase: SRR (125703127).
- D-Serine <=> Pyruvate. D-Serine <=> Pyruvate + Ammonia (R00221, EC 4.3.1.18). Catalysed by D-serine ammonia-lyase: 125695862.
- L-Serine <=> Dehydroalanine. L-Serine <=> Dehydroalanine + H2O (R00590, EC 4.3.1.17). Catalysed by L-serine/L-threonine ammonia-lyase: SDSL.
- L-Serine <=> L-Cysteine. L-Serine + Hydrogen sulfide <=> L-Cysteine + H2O (R00891, EC 4.2.1.22). Catalysed by cystathionine beta-synthase: 125694687, 125699278.
- L-Serine <=> 5,10-Methylenetetrahydromethanopterin. L-Serine + 5,6,7,8-Tetrahydromethanopterin <=> 5,10-Methylenetetrahydromethanopterin + Glycine + H2O (R09099, EC 2.1.2.1). Catalysed by glycine hydroxymethyltransferase: SHMT1.
- Chitin <=> N-Acetyl-D-glucosamine. Chitin + H2O <=> N-Acetyl-D-glucosamine + Chitin (R01206, EC 3.2.1.14). Catalysed by chitinase: CHIA (125684112).
- Chitin <=> Chitobiose. Chitin + H2O <=> Chitobiose + Chitin (R02334, EC 3.2.1.14). Catalysed by chitinase: CHIA.
- Chitobiose <=> N-Acetyl-D-glucosamine. Chitobiose + H2O <=> 2 N-Acetyl-D-glucosamine (R00022, EC 3.2.1.52). Catalysed by hexosaminidase: HEXB, HEXA.
- Uroporphyrinogen I <=> Coproporphyrinogen I. Uroporphyrinogen I <=> Coproporphyrinogen I + 4 CO2 (R04972, EC 4.1.1.37). Catalysed by uroporphyrinogen decarboxylase: UROD.
